Galactose metabolism in Butyricimonas synergistica 2 (metagenomic species pangenome msp_0151)
Subsystem of Gut microbiome atlas model msp_0151, a genome-scale metabolic model of Butyricimonas synergistica 2 (metagenomic species pangenome msp_0151). It holds 9 reactions.
The model file names no subsystems; reactions are grouped by the subsystem or pathway that their identifiers have in BiGG, VMH, KEGG or MetaCyc, so a group may be only a fragment of its pathway.

1. UDPglucose 4-epimerase (rxn00214), EC 5.1.3.2
   UDP-glucose ⇌ UDP-galactose  (cytosol)

2. UDP-D-galactopyranose furanomutase (rxn00358), EC 5.4.99.9
   UDP-galactose ⇌ UDP-D-galacto-1,4-furanose  (cytosol)

3. alpha-D-Glucoside glucohydrolase (rxn00575), EC 3.2.1.20, 3.2.1.26, 3.2.1.48
   H2O + Sucrose → D-Glucose + D-Fructose  (cytosol)

4. ATP:D-galactose 1-phosphotransferase (rxn00808), EC 2.7.1.6
   ATP + Galactose → ADP + D-Galactose 1-phosphate  (cytosol)

5. ATP:D-tagatose-6-phosphate 1-phosphotransferase (rxn02314), EC 2.7.1.11, 2.7.1.144, 2.7.1.145, 2.7.1.56
   ATP + D-Tagatose 6-phosphate → ADP + D-Tagatose 1,6-biphosphate  (cytosol)

6. D-Tagatose 1,6-bisphosphate triosephosphate lyase (rxn00787), EC 4.1.2.40
   D-Tagatose 1,6-biphosphate ⇌ Glycerone-phosphate + Glyceraldehyde3-phosphate  (cytosol)

7. ITP:D-Tagatose 6-phosphate 1-phosphotransferase (rxn02317), EC 2.7.1.11
   ITP + D-Tagatose 6-phosphate ⇌ IDP + D-Tagatose 1,6-biphosphate  (cytosol)

8. CTP:D-Tagatose 6-phosphate 1-phosphotransferase (rxn02315), EC 2.7.1.11
   CTP + D-Tagatose 6-phosphate → CDP + D-Tagatose 1,6-biphosphate  (cytosol)

9. UTP:D-Tagatose 6-phosphate 1-phosphotransferase (rxn02316), EC 2.7.1.11
   UTP + D-Tagatose 6-phosphate → UDP + D-Tagatose 1,6-biphosphate  (cytosol)